superpathway of (Kdo)2-lipid A biosynthesis in an organism or community that the file does not name
Subsystem of output_pathwaytools_LF82 (PaulineGHG/aucomana), a genome-scale metabolic model of an organism or community that the file does not name. It holds 3 reactions and 2 genes.

- a dodecanoyl-[acp] + α-Kdo-(2->4)-α-Kdo-(2->6)-lipid IVA (E. coli) -> α-Kdo-(2->4)-α-Kdo-(2->6)-(lauroyl)-lipid IVA (E. coli) + a soluble [acyl-carrier protein] in the cytosol. Lipid A biosynthesis lauroyl acyltransferase, encoded by LF82_1230.
- a myristoyl-[acp] + α-Kdo-(2->4)-α-Kdo-(2->6)-(lauroyl)-lipid IVA (E. coli) -> α-D-Kdo-(2→4)-α-D-Kdo-(2→6)-lipid A (E. coli) + a soluble [acyl-carrier protein] in the cytosol. Lipid A biosynthesis, encoded by LF82_1231.
- a myristoyl-[acp] + Kdo2-(palmitoleoyl)-lipid IVA -> (Kdo)2-lipid A, cold adapted + a soluble [acyl-carrier protein] in the cytosol. Lipid A biosynthesis, encoded by LF82_1231.

Genes: LF82_1230, LF82_1231